Lactobacillus plantarum strain RI-405 (Tjmoutinho/Lactobacillus): Exchange and demand reactions
Organism: Lactiplantibacillus plantarum
104 reactions.

Boundary reactions, extracellular, both ways: H+; L-methionine R-oxide; Pb; Glycine; L-alanylglycine; ala-L-Thr-L; ala-L-glu-L; Salicin; Cd2+; GLUM; D-Fructose; Glycerol-3-phosphate; H2O; L-Glutamate; Na+; Cu2+; L-Arabinose; D-Mannitol; Cys-Gly; GLCN; NH3; Ni2+; Fe2+; Maltose; Glycerol; Gly-Met; Phosphate; L-Methionine; Choline sulfate; Zn2+; Choline; ala-L-asp-L; Sucrose; Dulcose; Gly-Phe; D-Serine; L-Serine; Xylose; Ferrichrome; D-Methionine; N-Acetyl-D-glucosamine; Butyro-betaine; Gly-Cys; Ursin; XAN; Gly-Gln; Allantoin; Riboflavin; Sorbitol; D-Alanine; Galactose; Cytosine; Mg; L-Malate; D-Mannose; Thiamin; L-Lactate; L-Lysine; BET; Gly-Tyr; fe3; Mn2+; Co2+; ARSENOBETAINE; L-Methionine S-oxide; 2-Oxoglutarate; Hg2+; Ala-Leu; gly-asp-L; D-Glucose; Citrate; Succinate; TRHL; D-Ribose; HYXN; crotonobetaine; gly-pro-L; Gly-Leu; BIOT; O2; gly-glu-L; Ala-Gln; Uracil; L-Glutamine; met-L-ala-L; gly-asn-L; K+; Ala-His; CELB; CO2; Nicotinamide ribonucleotide; Cl-; Heme; Spermidine; ocdca; Lanosterol; Menaquinone 7; Sulfate; Folate; L-Isoleucine; L-Valine; Ca2+; PAN.

Boundary reactions, cytosol, both ways: Biomass.